Pyruvate metabolism in Pseudomonas fulva (strain 12-X)
Subsystem of Path2Models BMID000000141658, a genome-scale metabolic model of Pseudomonas fulva (strain 12-X). It holds 46 reactions and 79 genes.
The model assigns no subsystems; reactions are grouped by the KEGG pathway of their KEGG reaction, so a group may be only a fragment of its pathway. Arrows are two-way because the pipeline did not curate directions.

1. Acetyl-CoA:acetyl-CoA C-acetyltransferase, EC 2.3.1.16, 2.3.1.9
   CoA + acetoacetyl-CoA(4-) ⇌ 2 acetyl-CoA(4-)  (intracellular)
   Genes: Psefu_0532 or Psefu_1720 or Psefu_3385 or Psefu_4042

2. acetyl-CoA:enzyme N6-(dihydrolipoyl)lysine S-acetyltransferase, EC 2.3.1.12
   dihydrolipoylprotein + acetyl-CoA(4-) ⇌ CoA + [Dihydrolipoyllysine-residue acetyltransferase] S-acetyldihydrolipoyllysine  (intracellular)
   Genes: Psefu_4194 or Psefu_2491 or Psefu_4193

3. R03270, EC 1.2.4.1
   H(+) + [Dihydrolipoyllysine-residue acetyltransferase] S-acetyldihydrolipoyllysine + Thiamine diphosphate ⇌ 2-Hydroxyethyl-ThPP + Enzyme N6-(lipoyl)lysine  (intracellular)
   Genes: Psefu_4193 or Psefu_2491 or Psefu_4194

4. pyruvate:thiamin diphosphate acetaldehydetransferase (decarboxylating), EC 1.2.4.1, 2.2.1.6, 4.1.1.1
   H(+) + H(+) + pyruvate + Thiamine diphosphate ⇌ CO(2) + 2-Hydroxyethyl-ThPP  (intracellular)
   Genes: Psefu_4193 or Psefu_0861 or Psefu_0862 or Psefu_2491 or Psefu_4194 or MetaCyc_GHQV_4273_MONOMER

5. ATP:oxaloacetate carboxy-lyase (transphosphorylating;phosphoenolpyruvate-forming), EC 4.1.1.49
   CO(2) + ADP + phosphoenolpyruvate ⇌ ATP + oxaloacetate  (intracellular)
   Genes: Psefu_4025 or Psefu_1165 or MetaCyc_GHQV_4103_MONOMER

6. Pyruvate:carbon-dioxide ligase (ADP-forming), EC 6.4.1.1
   pyruvate + ATP + bicarbonate ⇌ H(+) + oxaloacetate + ADP + phosphate  (intracellular)
   Genes: Psefu_4412 or Psefu_4413 or MetaCyc_GHQV_588_MONOMER or MetaCyc_GHQV_1745_MONOMER or MetaCyc_GHQV_4492_MONOMER or MetaCyc_GHQV_4493_MONOMER

7. phosphate:oxaloacetate carboxy-lyase (adding phosphate;phosphoenolpyruvate-forming), EC 4.1.1.31
   H(+) + oxaloacetate + phosphate ⇌ CO(2) + H2O + phosphoenolpyruvate  (intracellular)
   Genes: Psefu_1165 or Psefu_4025

8. (S)-Malate:NADP+ oxidoreductase(oxaloacetate-decarboxylating), EC 1.1.1.38, 1.1.1.39, 1.1.1.40, 4.1.1.3
   CO(2) + pyruvate + NADPH ⇌ NADP(+) + (S)-malate  (intracellular)
   Genes: Psefu_0420 or MetaCyc_GHQV_426_MONOMER

9. (S)-malate hydro-lyase (fumarate-forming), EC 4.2.1.2
   H2O + fumarate(2-) ⇌ (S)-malate  (intracellular)
   Genes: Psefu_1315 or Psefu_2777 or Psefu_3683 or MetaCyc_GHQV_1341_MONOMER or MetaCyc_GHQV_2827_MONOMER or MetaCyc_GHQV_3756_MONOMER

10. (S)-Malate:(acceptor) oxidoreductase, EC 1.1.5.4, 1.1.99.16
   H(+) + FAD + (S)-malate ⇌ H(+) + FADH2 + oxaloacetate  (intracellular)
   Genes: Psefu_2100 or Psefu_3397

11. (S)-Lactate:oxaloacetate oxidoreductase, EC 1.1.99.7
   pyruvate + (S)-malate ⇌ (S)-lactate + oxaloacetate  (intracellular)
   Genes: Psefu_3611

12. (S)-Lactate:ferricytochrome-c 2-oxidoreductase, EC 1.1.2.3
   2 H(+) + pyruvate + 2 ferrocytochrome c ⇌ (S)-lactate + 2 ferricytochrome c  (intracellular)
   Genes: Psefu_3611

13. (S)-Lactate:NAD+ oxidoreductase, EC 1.1.1.27
   H(+) + NADH(2-) + pyruvate ⇌ (S)-lactate + NAD(+)  (intracellular)
   Genes: Psefu_3611

14. (S)-lactaldehyde:NAD+ oxidoreductase, EC 1.2.1.-, 1.2.1.21, 1.2.1.22
   H2O + (S)-lactaldehyde + NAD(+) ⇌ 2 H(+) + NADH(2-) + (S)-lactate  (intracellular)

15. Acetaldehyde:NAD+ oxidoreductase, EC 1.17.1.4, 1.2.1.18, 1.2.1.19, 1.2.1.21, 1.2.1.22, 1.2.1.24, 1.2.1.28, 1.2.1.3, 1.2.1.31, 1.2.1.32, 1.2.1.36, 1.2.1.39, 1.2.1.41, 1.2.1.46, 1.2.1.47, 1.2.1.48, 1.2.1.5, 1.2.1.69, 1.2.1.8, 1.5.1.12
   H2O + acetaldehyde + NAD(+) ⇌ 2 H(+) + NADH(2-) + acetate  (intracellular)
   Genes: Psefu_1272 or Psefu_2044 or MetaCyc_GHQV_718_MONOMER or MetaCyc_GHQV_1105_MONOMER or MetaCyc_GHQV_1431_MONOMER or MetaCyc_GHQV_2074_MONOMER or MetaCyc_GHQV_2132_MONOMER or MetaCyc_GHQV_2378_MONOMER

16. ATP:acetate phosphotransferase, EC 2.7.2.1, 2.7.2.15
   acetyl phosphate(2-) + ADP ⇌ acetate + ATP  (intracellular)
   Genes: Psefu_3376 or MetaCyc_GHQV_3446_MONOMER

17. pyruvate:ubiquinone oxidoreductase, EC 1.2.5.1
   H2O + pyruvate + Ubiquinone ⇌ CO(2) + acetate + Ubiquinol  (intracellular)
   Genes: Psefu_3141

18. ATP:acetate adenylyltransferase, EC 6.2.1.1
   H(+) + acetate + ATP ⇌ diphosphate(3-) + acetyl AMP  (intracellular)
   Genes: Psefu_0952 or Psefu_2642

19. acetyl adenylate:CoA acetyltransferase, EC 6.2.1.1
   H(+) + AMP + acetyl-CoA(4-) ⇌ CoA + acetyl AMP  (intracellular)
   Genes: Psefu_0952 or Psefu_2642

20. diphosphate:acetate phosphotransferase, EC 2.7.2.12
   acetyl phosphate(2-) + phosphate ⇌ diphosphate(3-) + acetate  (intracellular)
   Genes: Psefu_3376

21. Acetaldehyde:NADP+ oxidoreductase, EC 1.2.1.3, 1.2.1.4, 1.2.1.5
   H2O + NADP(+) + acetaldehyde ⇌ 2 H(+) + acetate + NADPH  (intracellular)
   Genes: Psefu_1272 or Psefu_2044

22. Acetyl phosphate phosphohydrolase, EC 3.6.1.7
   H2O + acetyl phosphate(2-) ⇌ H(+) + acetate + phosphate  (intracellular)
   Genes: Psefu_1516

23. Acetate:CoA ligase (ADP-forming), EC 6.2.1.13
   CoA + acetate + ATP ⇌ acetyl-CoA(4-) + ADP + phosphate  (intracellular)
   Genes: Psefu_0952 or Psefu_2642 or MetaCyc_GHQV_1321_MONOMER

24. acetyl-CoA:3-methyl-2-oxobutanoate C-acetyltransferase (thioester-hydrolysing, carboxymethyl-forming), EC 2.3.3.13, 4.1.3.12
   H2O + acetyl-CoA(4-) + 3-methyl-2-oxobutanoate ⇌ H(+) + CoA + (2S)-2-isopropylmalate(2-)  (intracellular)
   Genes: Psefu_1086 or Psefu_1409 or MetaCyc_GHQV_1112_MONOMER or MetaCyc_GHQV_1435_MONOMER

25. acetyl-CoA:phosphate acetyltransferase, EC 2.3.1.8
   CoA + acetyl phosphate(2-) ⇌ acetyl-CoA(4-) + phosphate  (intracellular)
   Genes: Psefu_3377 or MetaCyc_GHQV_3447_MONOMER

26. acetyl-CoA:glyoxylate C-acetyltransferase (thioester-hydrolysing, carboxymethyl-forming), EC 2.3.3.9, 4.1.3.2
   H2O + acetyl-CoA(4-) + glyoxylate ⇌ H(+) + CoA + (S)-malate  (intracellular)
   Genes: Psefu_3855 or MetaCyc_GHQV_3932_MONOMER

27. (S)-malate:NAD+ oxidoreductase (decarboxylating), EC 1.1.1.38, 1.1.1.39, 1.1.1.40, 4.1.1.3
   NAD(+) + (S)-malate ⇌ NADH(2-) + CO(2) + pyruvate  (intracellular)
   Genes: Psefu_0420 or MetaCyc_GHQV_426_MONOMER

28. pyruvate:ferredoxin 2-oxidoreductase (CoA-acetylating), EC 1.2.7.-, 1.2.7.1
   H(+) + CO(2) + reduced ferredoxin + acetyl-CoA(4-) ⇌ CoA + oxidized ferredoxin + pyruvate  (intracellular)
   Genes: Psefu_2491 or Psefu_4193 or Psefu_4194 or MetaCyc_GHQV_3176_MONOMER

29. ATP:pyruvate 2-O-phosphotransferase, EC 2.7.1.40
   pyruvate + ATP ⇌ H(+) + ADP + phosphoenolpyruvate  (intracellular)
   Genes: Psefu_1318 or Psefu_3296 or Psefu_2535 or MetaCyc_GHQV_1344_MONOMER

30. ATP:pyruvate,water phosphotransferase, EC 2.7.9.2
   H2O + pyruvate + ATP ⇌ 2 H(+) + AMP + phosphoenolpyruvate + phosphate  (intracellular)
   Genes: Psefu_2535 or Psefu_1318 or MetaCyc_GHQV_2572_MONOMER

31. NTP:pyruvate O2-phosphotransferase, EC 2.7.1.40
   pyruvate + ribonucleoside triphosphate ⇌ ribonucleoside diphosphate + phosphoenolpyruvate  (intracellular)
   Genes: Psefu_1318 or Psefu_2535

32. GTP:oxaloacetate carboxy-lyase (adding GTP;phosphoenolpyruvate-forming), EC 4.1.1.32
   H(+) + oxaloacetate + GTP ⇌ CO(2) + GDP(2-) + phosphoenolpyruvate  (intracellular)
   Genes: Psefu_1165 or Psefu_4025 or MetaCyc_GHQV_4103_MONOMER

33. ITP:oxaloacetate carboxy-lyase (adding ITP; phosphoenolpyruvate-forming), EC 4.1.1.32, 4.1.1.49
   H(+) + CO(2) + phosphoenolpyruvate + IDP ⇌ ITP(3-) + oxaloacetate  (intracellular)
   Genes: Psefu_1165 or Psefu_4025

34. oxaloacetate carboxy-lyase (pyruvate-forming), EC 1.1.1.38, 1.1.1.40, 4.1.1.-, 4.1.1.3
   H(+) + oxaloacetate ⇌ CO(2) + pyruvate  (intracellular)
   Genes: Psefu_4412 or Psefu_4413 or MetaCyc_GHQV_4163_MONOMER

35. diphosphate:oxaloacetate carboxy-lyase (transphosphorylating;phosphoenolpyruvate-forming), EC 4.1.1.38
   CO(2) + phosphoenolpyruvate + phosphate ⇌ diphosphate(3-) + oxaloacetate  (intracellular)
   Genes: MetaCyc_GHQV_4103_MONOMER

36. (S)-malate:NAD+ oxidoreductase, EC 1.1.1.299, 1.1.1.37, 1.1.1.38
   H(+) + NADH(2-) + oxaloacetate ⇌ NAD(+) + (S)-malate  (intracellular)
   Genes: MetaCyc_GHQV_51_MONOMER

37. enzyme N6-(dihydrolipoyl)lysine:NAD+ oxidoreductase, EC 1.8.1.4
   H(+) + NADH(2-) + Enzyme N6-(lipoyl)lysine ⇌ dihydrolipoylprotein + NAD(+)  (intracellular)
   Genes: Psefu_2491 or Psefu_2492 or Psefu_2493 or Psefu_4193 or Psefu_4194

38. (R)-Lactate:NAD+ oxidoreductase, EC 1.1.1.28
   H(+) + NADH(2-) + pyruvate ⇌ (R)-lactate + NAD(+)  (intracellular)
   Genes: Psefu_3612 or MetaCyc_GHQV_3684_MONOMER

39. (R)-S-Lactoylglutathione hydrolase, EC 3.1.2.6
   H(+) + (R)-lactate + glutathione ⇌ (R)-S-lactoylglutathionate(1-) + H2O  (intracellular)
   Genes: Psefu_2258 or MetaCyc_GHQV_2291_MONOMER

40. (R)-S-Lactoylglutathione methylglyoxal-lyase (isomerizing), EC 4.4.1.5
   methylglyoxal + glutathione ⇌ (R)-S-lactoylglutathionate(1-)  (intracellular)
   Genes: Psefu_0149 or MetaCyc_GHQV_149_MONOMER

41. (R)-Lactaldehyde:NAD+ 2-oxidoreductase, EC 1.2.1.21, 1.2.1.23
   H2O + NAD(+) + (R)-lactaldehyde ⇌ 2 H(+) + NADH(2-) + (R)-lactate  (intracellular)

42. (R)-Lactaldehyde:NAD+ oxidoreductase, EC 1.1.1.21, 1.1.1.78, 1.1.1.79
   H(+) + NADH(2-) + methylglyoxal ⇌ NAD(+) + (R)-lactaldehyde  (intracellular)
   Genes: Psefu_1097

43. acetaldehyde:NAD+ oxidoreductase (CoA-acetylating), EC 1.2.1.10
   H(+) + NADH(2-) + acetyl-CoA(4-) ⇌ CoA + acetaldehyde + NAD(+)  (intracellular)
   Genes: MetaCyc_GHQV_718_MONOMER or MetaCyc_GHQV_1105_MONOMER or MetaCyc_GHQV_1431_MONOMER or MetaCyc_GHQV_2074_MONOMER or MetaCyc_GHQV_2132_MONOMER or MetaCyc_GHQV_2378_MONOMER

44. Acetyl-CoA:formate C-acetyltransferase, EC 1.97.1.4, 2.3.1.54
   CoA + pyruvate ⇌ acetyl-CoA(4-) + formate  (intracellular)
   Genes: Psefu_2491 or Psefu_4193 or Psefu_4194

45. Acetyl-CoA:carbon-dioxide ligase (ADP-forming), EC 6.4.1.2
   H(+) + malonyl-CoA(5-) + ADP + phosphate ⇌ acetyl-CoA(4-) + ATP + bicarbonate  (intracellular)
   Genes: Psefu_3067 or Psefu_3416 or Psefu_4012 or Psefu_4013 or Psefu_0580

46. Succinate:ubiquinone oxidoreductase, EC 1.3.5.1
   succinate(2-) + Ubiquinone ⇌ Ubiquinol + fumarate(2-)  (intracellular)
   Genes: Psefu_2494 or Psefu_2495 or Psefu_2496 or Psefu_2497